# Lysine biosynthesis - Paenibacillus sp. Cedars
KEGG pathway pacu00300
Organism: Paenibacillus sp. Cedars (Prokaryotes > Bacteria > Bacilli > Paenibacillus)
Genes are placed on KEGG's reference pathway by orthology. The organism may not use every step.
Only part of this genome's gene assignments is listed here.
Class: Metabolism > Amino acid metabolism

[Reactions]
* meso-2,6-Diaminoheptanedioate => L-Lysine. meso-2,6-Diaminoheptanedioate <=> L-Lysine + CO2 (R00451, EC 4.1.1.20). Catalysed by diaminopimelate decarboxylase: B9D94_18275.

[Modules complete in this genome]
* Lysine biosynthesis, DAP aminotransferase pathway, aspartate => lysine (M00527)
